Tropheryma_whipplei_TW08/27_SEED_model (emmamglass/reconstructor): Phenylalanine, tyrosine and tryptophan biosynthesis
Organism: Tropheryma whipplei TW08/27
12 reactions and 8 genes.
The model file names no subsystems; reactions are grouped by the subsystem or pathway that their identifiers have in BiGG, VMH, KEGG or MetaCyc, so a group may be only a fragment of its pathway.

1. 1S 2R 1 C indol 3 ylglycerol 3 phosphate D glyceraldehyde 3 phosphate lyase, EC 4.1.2.8, 4.2.1.20
   Indoleglycerol phosphate <-> Glyceraldehyde3-phosphate + indol  (cytosol_0)
   Genes: fig|218496.4.peg.904

2. L serine hydro lyase adding indole L tryptophan forming, EC 4.2.1.122, 4.2.1.20
   L-Serine + indol -> H2O + L-Tryptophan  (cytosol_0)
   Genes: fig|218496.4.peg.904

3. L arogenate NADP plus oxidoreductase, EC 1.3.1.78, 1.3.1.79
   NADP + Pretyrosine -> NADPH + CO2 + L-Tyrosine  (cytosol_0)
   Genes: fig|218496.4.peg.64

4. ATP:shikimate 3-phosphotransferase, EC 2.7.1.71
   ATP + Shikimate <-> ADP + H+ + 3-phosphoshikimate  (cytosol_0)
   Genes: fig|218496.4.peg.465

5. Shikimate NADP plus 3 oxidoreductase, EC 1.1.1.25, 1.1.1.282
   NADP + Shikimate <-> NADPH + H+ + 3-Dehydroshikimate  (cytosol_0)
   Genes: fig|218496.4.peg.463

6. 5 O 1 Carboxyvinyl 3 phosphoshikimate phosphate lyase chorismate forming, EC 4.2.3.5
   5-O--1-Carboxyvinyl-3-phosphoshikimate -> Phosphate + Chorismate  (cytosol_0)
   Genes: fig|218496.4.peg.464

7. Chorismate pyruvatemutase, EC 5.4.99.5
   Chorismate -> Prephenate  (cytosol_0)
   Genes: unknown gene

8. Prephenate:NAD+ oxidoreductase(decarboxylating), EC 1.3.1.12
   Prephenate + NAD -> p-hydroxyphenylpyruvate + NADH + CO2  (cytosol_0)
   Genes: unknown gene

9. Phosphoenolpyruvate D erythrose 4 phosphate C 1 carboxyvinyltransferase phosphate hydrolysing 2 carboxy 2 oxoethyl forming, EC 2.5.1.54, 4.1.2.15
   H2O + Phosphoenolpyruvate + D-Erythrose4-phosphate -> Phosphate + DAHP  (cytosol_0)
   Genes: unknown genes and fig|218496.4.peg.628

10. 2 Dehydro 3 deoxy D arabino heptonate 7 phosphate phosphate lyase cyclyzing, EC 4.2.3.4
   DAHP -> Phosphate + 5-Dehydroquinate  (cytosol_0)
   Genes: fig|218496.4.peg.466

11. 3-Dehydroquinate hydro-lyase, EC 4.2.1.10
   5-Dehydroquinate -> H2O + 3-Dehydroshikimate  (cytosol_0)
   Genes: fig|218496.4.peg.467

12. L-arogenate:NAD+ oxidoreductase, EC 1.3.1.43, 1.3.1.79
   NAD + Pretyrosine -> NADH + CO2 + L-Tyrosine  (cytosol_0)
   Genes: fig|218496.4.peg.64

Genes: fig|218496.4.peg.904, fig|218496.4.peg.64, fig|218496.4.peg.465, fig|218496.4.peg.466, fig|218496.4.peg.463, fig|218496.4.peg.464, fig|218496.4.peg.467, fig|218496.4.peg.628